AGORA2 Enterobacter cloacae subsp cloacae ATCC 13047: Flavonoid, isoflavonoid, and polyphenol metabolism
Organism: Enterobacter cloacae subsp cloacae ATCC 13047
22 reactions and 23 genes.

- S-Adenosyl-L-methionine + zymosterol <-> S-Adenosyl-L-homocysteine + Fecosterol + H+ in the cytosol. S-Adenosyl-L-methionine:zymosterol C-methyltransferase, encoded by YP_003614632.1 or ECL_04149.
- S-Adenosyl-L-methionine + Cycloartenol <-> 24-Methylenecycloartanol + S-Adenosyl-L-homocysteine + H+ in the cytosol. S-Adenosyl-L-methionine: Cycloartenol Methyltransferase, encoded by ECL_04149 or YP_003614632.1.
- Protein N6,N6-dimethyl-L-lysine + S-Adenosyl-L-methionine <-> Protein N6,N6,N6-trimethyl-L-lysine + S-Adenosyl-L-homocysteine in the cytosol. S-Adenosyl-L-methionine:cytochrome-c-L-lysine N6-methyltransferase, encoded by ECL_03524.
- S-Adenosyl-L-methionine + Calmodulin L-lysine <-> S-Adenosyl-L-homocysteine + Calmodulin N6-methyl-L-lysine + H+ in the cytosol. S-Adenosyl-L-methionine:calmodulin-L-lysine N6-methyltransferase, encoded by ECL_03524.
- 16-Methoxy-2,3-dihydro-3-hydroxytabersonine + S-Adenosyl-L-methionine <-> S-Adenosyl-L-homocysteine + Deacetoxyvindoline + H+ in the cytosol. S-adenosyl-L-methionine:16-methoxy-2,3-dihydro-3-hydroxytabersonine N-methyltransferase, encoded by YP_003611457.1 or ECL_00945.
- S-Adenosyl-L-methionine + Apigenin <-> Acacetin + S-Adenosyl-L-homocysteine + H+ in the cytosol. S-Adenosyl-L-methionine:5,7,4-trihydroxyflavone 4-O-methyltransferase, encoded by ECL_02344 or YP_003612601.1 or YP_003612836.1.
- Caffeoyl-CoA + Pelargonidin 3,5-di-beta-D-glucoside <-> CoA + H+ + Pelargonidin 3-glucoside 5-caffeoylglucoside in the cytosol. hydroxycinnamoyl-CoA:anthocyanidin 3,5-diglucoside 5-O-glucoside-6-O-hydroxycinnamoyltransferase, encoded by ECL_05151.
- Caffeoyl-CoA + Delphinidin 3,5-diglucoside <-> CoA + Delphinidin 3-glucoside 5-caffoyl-glucoside + H+ in the cytosol. hydroxycinnamoyl-CoA:anthocyanidin 3,5-diglucoside 5-O-glucoside-6-O-hydroxycinnamoyltransferase, encoded by ECL_05151.
- 4-coumaroyl-CoA(4-) + Pelargonidin 3,5-di-beta-D-glucoside <-> Pelargonidin 3-O-beta-D-glucoside 5-O-(6-coumaroyl-beta-D-glucoside) + CoA in the cytosol. hydroxycinnamoyl-CoA:anthocyanidin 3,5-diglucoside 5-O-glucoside-6-O-hydroxycinnamoyltransferase, encoded by ECL_05151.
- 4-coumaroyl-CoA(4-) + Delphinidin 3,5-diglucoside <-> Delphinidin 3-O-beta-D-glucoside 5-O-(6-coumaroyl-beta-D-glucoside) + CoA in the cytosol. hydroxycinnamoyl-CoA:anthocyanidin 3,5-diglucoside 5-O-glucoside-6-O-hydroxycinnamoyltransferase, encoded by ECL_05151.
- Caffeoyl-CoA + Cyanin <-> Cyanidin 3-glucoside 5-caffeoylglucoside + CoA + H+ in the cytosol. hydroxycinnamoyl-CoA:anthocyanidin 3,5-diglucoside 5-O-glucoside-6-O-hydroxycinnamoyltransferase, encoded by ECL_05151.
- 4-coumaroyl-CoA(4-) + Cyanin <-> Cyanidin 3-O-beta-D-glucoside 5-O-(6-coumaroyl-beta-D-glucoside) + CoA in the cytosol. hydroxycinnamoyl-CoA:anthocyanidin 3,5-diglucoside 5-O-glucoside-6-O-hydroxycinnamoyltransferase, encoded by ECL_05151.
- Kievitone hydrate <-> H2O + Kievitone in the cytosol. Kievitone-hydrate hydro-lyase, encoded by ECL_01743.
- anthranilate + Malonyl-CoA <-> CoA + N-Malonylanthranilate in the cytosol. Malonyl-CoA:anthranilate N-malonyltransferase, encoded by ECL_00968 or YP_003611480.1.
- NAD+ + (R)-Mandelate <-> Benzoylformate + H+ + NADH in the cytosol. (R)-mandelate:NAD+ 2-oxidoreductase, encoded by ECL_04795 or ECL_02168 or YP_003614151.1.
- H+ + Orsellinate <-> CO2 + Orcinol in the cytosol. Orsellinate carboxy-lyase, encoded by YP_003614565.1.
- H2O + NAD+ + (R)-(+)-Citronellal <-> Citronellate + 2 H+ + NADH in the cytosol. (R)-(+)-Citronellal:NAD+ Oxidoreductase, encoded by ECL_02168 or YP_003614151.1 or ECL_04795.
- H2O + NAD+ + (S)-3,7-Dimethyloct-6-enal <-> Citronellate + 2 H+ + NADH in the cytosol. (S)-(-)-Citronellal:NAD+ Oxidoreductase, encoded by ECL_04795 or YP_003614151.1 or ECL_02168.
- NADP+ + Thiomorpholine 3-carboxylate <-> 3,4-Dehydrothiomorpholine-3-carboxylate + H+ + NADPH in the cytosol. thiomorpholine-3-carboxylate:NADP+ 5,6-oxidoreductase, encoded by ECL_02702 or YP_003615424.1.
- NAD+ + Thiomorpholine 3-carboxylate <-> 3,4-Dehydrothiomorpholine-3-carboxylate + H+ + NADH in the cytosol. thiomorpholine-3-carboxylate:NAD+ 5,6-oxidoreductase, encoded by ECL_02702 or YP_003615424.1.
- Violaxanthin <-> Neoxanthin in the cytosol. violaxanthin-neoxanthin isomerase (epoxide-opening), encoded by ECL_02982 or YP_003611321.1 or ECL_00501 or ECL_00499 or ECL_00808.
- 9-cis-Neoxanthin <-> 9-cis-Violaxanthin in the cytosol. violaxanthin-neoxanthin isomerase (epoxide-opening), encoded by ECL_00808 or ECL_00499 or ECL_00501 or YP_003611321.1 or ECL_02982.